A KEGG organism pathway
Organism: Pseudomonas glycinae (Prokaryotes > Bacteria > other Gammaproteobacteria > Pseudomonas) (part 6 of 10)
The steps and any description are KEGG's general ones. This genome's genes are matched to them by orthology.

[Reaction sequence 81]
Step 7: 4-Amino-2-methyl-5-(phosphooxymethyl)pyrimidine <=> 4-Amino-5-hydroxymethyl-2-methylpyrimidine diphosphate. ATP + 4-Amino-2-methyl-5-(phosphooxymethyl)pyrimidine <=> ADP + 4-Amino-5-hydroxymethyl-2-methylpyrimidine diphosphate (R04509, EC 2.7.4.7). Catalysed by hydroxymethylpyrimidine/phosphomethylpyrimidine kinase: AWU82_16860.
Step 8: 4-Amino-5-hydroxymethyl-2-methylpyrimidine diphosphate + 2-(2-Carboxy-4-methylthiazol-5-yl)ethyl phosphate <=> Thiamin monophosphate. 4-Amino-5-hydroxymethyl-2-methylpyrimidine diphosphate + 2-(2-Carboxy-4-methylthiazol-5-yl)ethyl phosphate <=> Thiamin monophosphate + Diphosphate + CO2 (R10712, EC 2.5.1.3). Catalysed by thiamine-phosphate pyrophosphorylase: AWU82_16865.
Step 9: Thiamin monophosphate <=> Thiamin diphosphate. ATP + Thiamin monophosphate <=> ADP + Thiamin diphosphate (R00617, EC 2.7.4.16). Catalysed by thiamine-monophosphate kinase: thiL (AWU82_17225).

[Reaction sequence 82]
Step 1: L-Glutamine <=> Carbamoyl phosphate. 2 ATP + L-Glutamine + HCO3- + H2O <=> 2 ADP + Orthophosphate + L-Glutamate + Carbamoyl phosphate (R00575, EC 6.3.5.5). Catalysed by carbamoyl-phosphate synthase large subunit: carB (AWU82_20050); carbamoyl-phosphate synthase small subunit: AWU82_20055.
Step 2: Carbamoyl phosphate <=> N-Carbamoyl-L-aspartate. Carbamoyl phosphate + L-Aspartate <=> Orthophosphate + N-Carbamoyl-L-aspartate (R01397, EC 2.1.3.2). Catalysed by aspartate carbamoyltransferase catalytic subunit: pyrB (AWU82_08285).
Step 3: N-Carbamoyl-L-aspartate <=> (S)-Dihydroorotate. (S)-Dihydroorotate + H2O <=> N-Carbamoyl-L-aspartate (R01993, EC 3.5.2.3). Catalysed by dihydroorotase: AWU82_06630, AWU82_08280, AWU82_26605.
Step 4: (S)-Dihydroorotate <=> Orotate. (S)-Dihydroorotate + Quinone <=> Orotate + Hydroquinone (R01868, EC 1.3.5.2). Catalysed by dihydroorotate dehydrogenase: AWU82_01895.
Step 5: Orotate + 5-Phospho-alpha-D-ribose 1-diphosphate <=> Orotidine 5'-phosphate. Orotidine 5'-phosphate + Diphosphate <=> Orotate + 5-Phospho-alpha-D-ribose 1-diphosphate (R01870, EC 2.4.2.10). Catalysed by orotate phosphoribosyltransferase: AWU82_07235.
Step 6: Orotidine 5'-phosphate <=> UMP. Orotidine 5'-phosphate <=> UMP + CO2 (R00965, EC 4.1.1.23). Catalysed by orotidine-5'-phosphate decarboxylase: AWU82_24970.

[Reaction sequence 83 (genes listed for only part of it)]
Step 1: L-Lysine <=> D-Lysine. Reaction R00460. No gene is listed for this step.
Step 2: D-Lysine <=> 6-Amino-2-oxohexanoate. Reaction R13034. No gene is listed for this step.
Step 3: 6-Amino-2-oxohexanoate <=> Delta1-Piperideine-2-carboxylate. 6-Amino-2-oxohexanoate <=> Delta1-Piperideine-2-carboxylate + H2O (R04175). Non-enzymatic.
Step 4: Delta1-Piperideine-2-carboxylate <=> L-Pipecolate. L-Pipecolate + NADP+ <=> Delta1-Piperideine-2-carboxylate + NADPH + H+ (R02203, EC 1.5.1.21). Catalysed by delta1-piperideine-2-carboxylate reductase: AWU82_14350.
Step 5: L-Pipecolate <=> (S)-2,3,4,5-Tetrahydropyridine-2-carboxylate. (S)-2,3,4,5-Tetrahydropyridine-2-carboxylate <=> L-Pipecolate (R08414). Catalysed by L-pipecolate oxidase: AWU82_04470.
Step 6: (S)-2,3,4,5-Tetrahydropyridine-2-carboxylate <=> L-2-Aminoadipate 6-semialdehyde. Reaction R02317. No gene is listed for this step.
Step 7: L-2-Aminoadipate 6-semialdehyde <=> L-2-Aminoadipate (R13037). Catalysed by L-aminoadipate-semialdehyde dehydrogenase: AWU82_04465.
Step 8: L-2-Aminoadipate <=> 2-Oxoadipate. L-2-Aminoadipate + 2-Oxoglutarate <=> 2-Oxoadipate + L-Glutamate (R01939, EC 2.6.1.39). Catalysed by 2-aminoadipate transaminase: AWU82_01520.
Step 9: 2-Oxoadipate <=> (R)-2-Hydroxyglutarate. 2-Oxoadipate + Oxygen <=> (R)-2-Hydroxyglutarate + CO2 (R13011, EC 1.13.11.93). Catalysed by 2-oxoadipate dioxygenase/decarboxylase: AWU82_18590.
Step 10: (R)-2-Hydroxyglutarate <=> 2-Oxoglutarate (R13036, EC 1.1.-.-). Catalysed by (R)-2-hydroxyglutarate dehydrogenase: AWU82_05445.
Step 11: 2-Oxoglutarate <=> Succinate. Reaction R12216. No gene is listed for this step.

[Reaction sequence 84 (genes listed for only part of it)]
Step 1: Glycine <=> L-Serine. Reaction R00945 (glyA), as in step 4 of reaction sequence 26.
Step 2: L-Serine <=> Hydroxypyruvate. Reaction R00588. No gene is listed for this step.
Step 3: Hydroxypyruvate <=> D-Glycerate. D-Glycerate + NAD+ <=> Hydroxypyruvate + NADH + H+ (R01388, EC 1.1.1.29, 1.1.1.81). Catalysed by glycerate dehydrogenase: AWU82_27680; glyoxylate/hydroxypyruvate/2-ketogluconate reductase: AWU82_19190; glyoxylate/hydroxypyruvate reductase: AWU82_12115.
Step 4: D-Glycerate <=> 2-Phospho-D-glycerate. D-Glycerate + ATP <=> 2-Phospho-D-glycerate + ADP (R08572, EC 2.7.1.165). Catalysed by glycerate 2-kinase: AWU82_13090; glycerate 2-kinase: AWU82_00925.
Step 5: 2-Phospho-D-glycerate <=> Phosphoenolpyruvate. Reaction R00658 (AWU82_03750), as in step 2 of reaction sequence 20.
Step 6: Phosphoenolpyruvate <=> Oxaloacetate. Reaction R00345 (AWU82_03350), as in step 3 of reaction sequence 79.
Step 7: Oxaloacetate <=> (S)-Malate. Reaction R00342. No gene is listed for this step.
Step 8: (S)-Malate <=> L-Malyl-CoA. Reaction R01256. No gene is listed for this step.
Step 9: L-Malyl-CoA <=> Glyoxylate. Reaction R00473. No gene is listed for this step.
Step 10: Glyoxylate <=> Glycine. Reaction R00588. No gene is listed for this step.

[Reaction sequence 85 (genes listed for only part of it)]
Step 1: Acetyl-CoA + Oxaloacetate <=> Citrate. Reaction R00351 (gltA, AWU82_01790), as in step 1 of reaction sequence 3.
Step 2: Citrate <=> cis-Aconitate. Reaction R01325 (acnA, acnB), as in step 2 of reaction sequence 3.
Step 3: cis-Aconitate <=> Isocitrate. Reaction R01900 (acnA, acnB), as in step 2 of reaction sequence 3.
Step 4: Isocitrate <=> Glyoxylate. Isocitrate <=> Succinate + Glyoxylate (R00479, EC 4.1.3.1). Catalysed by isocitrate/methylisocitrate lyase: AWU82_10445.
Step 5: Acetyl-CoA + Glyoxylate <=> (S)-Malate. (S)-Malate + CoA <=> Acetyl-CoA + H2O + Glyoxylate (R00472, EC 2.3.3.9). Catalysed by malate synthase: AWU82_08975.
Step 6: (S)-Malate <=> Oxaloacetate. Reaction R00342. No gene is listed for this step.

[Reaction sequence 86 (genes listed for only part of it)]
Step 1: Xanthine <=> Urate. Reaction R02103 (AWU82_18285, AWU82_18280, xdhA, xdhB, AWU82_18275), as in step 7 of reaction sequence 34.
Step 2: Urate <=> 5-Hydroxyisourate. Reaction R02106 or R09514. No gene is listed for this step.
Step 3: 5-Hydroxyisourate <=> 5-Hydroxy-2-oxo-4-ureido-2,5-dihydro-1H-imidazole-5-carboxylate. 5-Hydroxyisourate + H2O <=> 5-Hydroxy-2-oxo-4-ureido-2,5-dihydro-1H-imidazole-5-carboxylate (R06601, EC 3.5.2.17). Catalysed by 5-hydroxyisourate hydrolase: uraH (AWU82_01495), uraH (AWU82_20805).
Step 4: 5-Hydroxy-2-oxo-4-ureido-2,5-dihydro-1H-imidazole-5-carboxylate <=> (S)-Allantoin. 5-Hydroxy-2-oxo-4-ureido-2,5-dihydro-1H-imidazole-5-carboxylate <=> (S)-Allantoin + CO2 (R06604, EC 4.1.1.97). Catalysed by 2-oxo-4-hydroxy-4-carboxy-5-ureidoimidazoline decarboxylase: uraD (AWU82_01485).
Step 5: (S)-Allantoin <=> Allantoate. (S)-Allantoin + H2O <=> Allantoate (R02425, EC 3.5.2.5). Catalysed by allantoinase: AWU82_01490.
Step 6: Allantoate <=> Urea. Allantoate + H2O <=> (S)-Ureidoglycolate + Urea (R02422, EC 3.5.3.4). Catalysed by allantoicase: alc (AWU82_01480).

[Reaction sequence 87 (genes listed for only part of it)]
Step 1: D-Glucose 1-phosphate <=> ADP-glucose. Reaction R00948. No gene is listed for this step.
Step 2: ADP-glucose <=> Amylose. ADP-glucose + Amylose <=> ADP + Amylose (R02421, EC 2.4.1.21). Catalysed by starch synthase: AWU82_14440.
Step 3: Amylose <=> Starch (R02110, EC 2.4.1.18). Catalysed by 1,4-alpha-glucan branching enzyme: AWU82_14505.
Step 4: Starch <=> Maltodextrin. Starch + n H2O <=> (n+1) Maltodextrin (R11261, EC 3.2.1.68). Catalysed by isoamylase: glgX (AWU82_14465).
Step 5: Maltodextrin <=> 1-alpha-D-[(1->4)-alpha-D-Glucosyl](n-1)-alpha-D-glucopyranoside (R01824, EC 5.4.99.15). Catalysed by (1->4)-alpha-D-glucan 1-alpha-D-glucosylmutase: AWU82_14455.
Step 6: 1-alpha-D-[(1->4)-alpha-D-Glucosyl](n-1)-alpha-D-glucopyranoside <=> alpha,alpha-Trehalose. 1-alpha-D-[(1->4)-alpha-D-Glucosyl](n-1)-alpha-D-glucopyranoside + H2O <=> alpha,alpha-Trehalose + Maltodextrin (R11256, EC 3.2.1.141). Catalysed by maltooligosyltrehalose trehalohydrolase: treZ (AWU82_14445).

[Reaction sequence 88 (genes listed for only part of it)]
Step 1: Sedoheptulose 7-phosphate <=> D-glycero-beta-D-manno-Heptose 7-phosphate (R05645, EC 5.3.1.28). Catalysed by D-sedoheptulose 7-phosphate isomerase: AWU82_27560.
Step 2: D-glycero-beta-D-manno-Heptose 7-phosphate <=> D-glycero-beta-D-manno-Heptose 1,7-bisphosphate. ATP + D-glycero-beta-D-manno-Heptose 7-phosphate <=> ADP + D-glycero-beta-D-manno-Heptose 1,7-bisphosphate (R05646, EC 2.7.1.167). Catalysed by D-beta-D-heptose 7-phosphate kinase / D-beta-D-heptose 1-phosphate adenosyltransferase: AWU82_22245.
Step 3: D-glycero-beta-D-manno-Heptose 1,7-bisphosphate <=> D-glycero-beta-D-manno-Heptose 1-phosphate. D-glycero-beta-D-manno-Heptose 1,7-bisphosphate + H2O <=> D-glycero-beta-D-manno-Heptose 1-phosphate + Orthophosphate (R05647, EC 3.1.3.82). Catalysed by D-glycero-D-manno-heptose 1,7-bisphosphate phosphatase: AWU82_06355.
Step 4: D-glycero-beta-D-manno-Heptose 1-phosphate <=> ADP-D-glycero-beta-D-manno-heptose. ATP + D-glycero-beta-D-manno-Heptose 1-phosphate <=> Diphosphate + ADP-D-glycero-beta-D-manno-heptose (R05644, EC 2.7.7.70). Catalysed by D-beta-D-heptose 7-phosphate kinase / D-beta-D-heptose 1-phosphate adenosyltransferase: AWU82_22245.
Step 5: ADP-D-glycero-beta-D-manno-heptose <=> ADP-L-glycero-beta-D-manno-heptose. Reaction R05176. No gene is listed for this step.

[Reaction sequence 89 (genes listed for only part of it)]
Step 1: L-Valine <=> 3-Methyl-2-oxobutanoic acid. Reaction R01214 (AWU82_09970), as in step 5 of reaction sequence 7.
Step 2: 3-Methyl-2-oxobutanoic acid <=> 2-Dehydropantoate. 5,10-Methylenetetrahydrofolate + 3-Methyl-2-oxobutanoic acid + H2O <=> Tetrahydrofolate + 2-Dehydropantoate (R01226, EC 2.1.2.11). Catalysed by 3-methyl-2-oxobutanoate hydroxymethyltransferase: panB (AWU82_16160).
Step 3: 2-Dehydropantoate <=> (R)-Pantoate. (R)-Pantoate + NADP+ <=> 2-Dehydropantoate + NADPH + H+ (R02472, EC 1.1.1.169). Catalysed by 2-dehydropantoate 2-reductase: AWU82_24055, AWU82_26105.
Step 4: New starting compound: L-Aspartate <=> beta-Alanine. Reaction R00489. No gene is listed for this step.
Step 5: (R)-Pantoate + beta-Alanine <=> Pantothenate. ATP + (R)-Pantoate + beta-Alanine <=> AMP + Diphosphate + Pantothenate (R02473, EC 6.3.2.1). Catalysed by pantoate--beta-alanine ligase: AWU82_16165.

[Reaction sequence 90 (genes listed for only part of it)]
Step 1: D-Glucose 1-phosphate <=> CDP-glucose. CTP + D-Glucose 1-phosphate <=> Diphosphate + CDP-glucose (R00956, EC 2.7.7.33). Catalysed by glucose-1-phosphate cytidylyltransferase: rfbF (AWU82_00520).
Step 2: CDP-glucose <=> CDP-4-dehydro-6-deoxy-D-glucose. CDP-glucose <=> CDP-4-dehydro-6-deoxy-D-glucose + H2O (R02426, EC 4.2.1.45). Catalysed by CDP-glucose 4,6-dehydratase: rfbG (AWU82_00525).
Step 3: CDP-4-dehydro-6-deoxy-D-glucose <=> CDP-4-dehydro-3,6-dideoxy-D-glucose. CDP-4-dehydro-3,6-dideoxy-D-glucose + NAD+ + H2O <=> CDP-4-dehydro-6-deoxy-D-glucose + NADH + H+ (R03391, EC 1.17.1.1). Catalysed by CDP-4-dehydro-6-deoxyglucose reductase, E3: AWU82_07605. Alternatively: CDP-4-dehydro-3,6-dideoxy-D-glucose + NADP+ + H2O <=> CDP-4-dehydro-6-deoxy-D-glucose + NADPH + H+ (R03392, EC 1.17.1.1). Catalysed by CDP-4-dehydro-6-deoxyglucose reductase, E3: AWU82_07605.
Step 4: CDP-4-dehydro-3,6-dideoxy-D-glucose <=> CDP-abequose. Reaction R08711. No gene is listed for this step.

[Reaction sequence 91]
Step 1: Dimethylallyl diphosphate + Isopentenyl diphosphate <=> Geranyl diphosphate. Dimethylallyl diphosphate + Isopentenyl diphosphate <=> Diphosphate + Geranyl diphosphate (R01658, EC 2.5.1.1). Catalysed by geranylgeranyl diphosphate synthase, type II: AWU82_17185.
Step 2: Geranyl diphosphate + Isopentenyl diphosphate <=> trans,trans-Farnesyl diphosphate. Geranyl diphosphate + Isopentenyl diphosphate <=> Diphosphate + trans,trans-Farnesyl diphosphate (R02003, EC 2.5.1.10). Catalysed by geranylgeranyl diphosphate synthase, type II: AWU82_17185.
Step 3: trans,trans-Farnesyl diphosphate + Isopentenyl diphosphate <=> Geranylgeranyl diphosphate. trans,trans-Farnesyl diphosphate + Isopentenyl diphosphate <=> Diphosphate + Geranylgeranyl diphosphate (R02061, EC 2.5.1.29). Catalysed by geranylgeranyl diphosphate synthase, type II: AWU82_17185.

[Reaction sequence 92 (genes listed for only part of it)]
Step 1: Putrescine <=> gamma-L-Glutamylputrescine. Reaction R07414. No gene is listed for this step.
Step 2: gamma-L-Glutamylputrescine <=> gamma-Glutamyl-gamma-aminobutyraldehyde. gamma-L-Glutamylputrescine + H2O + Oxygen <=> gamma-Glutamyl-gamma-aminobutyraldehyde + Ammonia + Hydrogen peroxide (R07415, EC 1.4.3.-). Catalysed by gamma-glutamylputrescine oxidase: AWU82_02550, AWU82_05335, AWU82_13430, AWU82_18115, AWU82_18200.
Step 3: gamma-Glutamyl-gamma-aminobutyraldehyde <=> 4-(L-gamma-Glutamylamino)butanoate. gamma-Glutamyl-gamma-aminobutyraldehyde + NAD+ + H2O <=> 4-(L-gamma-Glutamylamino)butanoate + NADH + H+ (R07417, EC 1.2.1.99). Catalysed by 4-(gamma-glutamylamino)butanal dehydrogenase: AWU82_16800. Alternatively: gamma-Glutamyl-gamma-aminobutyraldehyde + NADP+ + H2O <=> 4-(L-gamma-Glutamylamino)butanoate + NADPH + H+ (R07418, EC 1.2.1.99). Catalysed by 4-(gamma-glutamylamino)butanal dehydrogenase: AWU82_16800.
Step 4: 4-(L-gamma-Glutamylamino)butanoate <=> 4-Aminobutanoate. Reaction R07419. No gene is listed for this step.

[Reaction sequence 93 (genes listed for only part of it)]
Step 1: Tetrahydrofolate <=> 5,10-Methylenetetrahydrofolate. Reaction R00945 (glyA), as in step 4 of reaction sequence 26.
Step 2: 5,10-Methylenetetrahydrofolate <=> 5,10-Methenyltetrahydrofolate. 5,10-Methylenetetrahydrofolate + NADP+ <=> 5,10-Methenyltetrahydrofolate + NADPH (R01220, EC 1.5.1.5). Catalysed by methylenetetrahydrofolate dehydrogenase (NADP+) / methenyltetrahydrofolate cyclohydrolase: AWU82_10975.
Step 3: 5,10-Methenyltetrahydrofolate <=> 10-Formyltetrahydrofolate. 5,10-Methenyltetrahydrofolate + H2O <=> 10-Formyltetrahydrofolate + H+ (R01655, EC 3.5.4.9). Catalysed by methylenetetrahydrofolate dehydrogenase (NADP+) / methenyltetrahydrofolate cyclohydrolase: AWU82_10975.
Step 4: 10-Formyltetrahydrofolate <=> Tetrahydrofolate. Reaction R00943. No gene is listed for this step.

[Reaction sequence 94 (genes listed for only part of it)]
Step 1: Pyruvate <=> (R)-2-Methylmalate. Reaction R07399. No gene is listed for this step.
Step 2: (R)-2-Methylmalate <=> 2-Methylmaleate. (R)-2-Methylmalate <=> 2-Methylmaleate + H2O (R03896, EC 4.2.1.35). Catalysed by 3-isopropylmalate/(R)-2-methylmalate dehydratase large subunit: leuC; 3-isopropylmalate/(R)-2-methylmalate dehydratase small subunit: leuD.
Step 3: 2-Methylmaleate <=> D-erythro-3-Methylmalate. 2-Methylmaleate + H2O <=> D-erythro-3-Methylmalate (R03898, EC 4.2.1.35). Catalysed by 3-isopropylmalate/(R)-2-methylmalate dehydratase large subunit: leuC; 3-isopropylmalate/(R)-2-methylmalate dehydratase small subunit: leuD.
Step 4: D-erythro-3-Methylmalate <=> 2-Oxobutanoate. 2-Oxobutanoate + CO2 + NADH + H+ <=> D-erythro-3-Methylmalate + NAD+ (R00994, EC 1.1.1.85). Catalysed by 3-isopropylmalate dehydrogenase: leuB.

[Reaction sequence 95 (genes listed for only part of it)]
Step 1: 5-(2-Hydroxyethyl)-4-methylthiazole <=> 4-Methyl-5-(2-phosphooxyethyl)thiazole. Reaction R04448. No gene is listed for this step.
Step 2: New starting compound: 4-Amino-5-hydroxymethyl-2-methylpyrimidine <=> 4-Amino-2-methyl-5-(phosphooxymethyl)pyrimidine. ATP + 4-Amino-5-hydroxymethyl-2-methylpyrimidine <=> ADP + 4-Amino-2-methyl-5-(phosphooxymethyl)pyrimidine (R03471, EC 2.7.1.49). Catalysed by hydroxymethylpyrimidine/phosphomethylpyrimidine kinase: AWU82_16860.
Step 3: 4-Amino-2-methyl-5-(phosphooxymethyl)pyrimidine <=> 4-Amino-5-hydroxymethyl-2-methylpyrimidine diphosphate. Reaction R04509 (AWU82_16860), as in step 7 of reaction sequence 81.
Step 4: 4-Amino-5-hydroxymethyl-2-methylpyrimidine diphosphate + 4-Methyl-5-(2-phosphooxyethyl)thiazole <=> Thiamin monophosphate. 4-Amino-5-hydroxymethyl-2-methylpyrimidine diphosphate + 4-Methyl-5-(2-phosphooxyethyl)thiazole <=> Diphosphate + Thiamin monophosphate (R03223, EC 2.5.1.3). Catalysed by thiamine-phosphate pyrophosphorylase: AWU82_16865.

[Reaction sequence 96 (genes listed for only part of it)]
Step 1: Putrescine <=> N-Acetylputrescine. Reaction R01156. No gene is listed for this step.
Step 2: N-Acetylputrescine <=> N4-Acetylaminobutanal. N-Acetylputrescine + H2O + Oxygen <=> N4-Acetylaminobutanal + Ammonia + Hydrogen peroxide (R04025, EC 1.4.3.4). Catalysed by monoamine oxidase: AWU82_08425.
Step 3: N4-Acetylaminobutanal <=> 4-Acetamidobutanoate. N4-Acetylaminobutanal + NAD+ + H2O <=> 4-Acetamidobutanoate + NADH + H+ (R05050, EC 1.2.1.3). Catalysed by aldehyde dehydrogenase (NAD+): AWU82_15830.
Step 4: 4-Acetamidobutanoate <=> 4-Aminobutanoate. Reaction R01987. No gene is listed for this step.

[Reaction sequence 97 (genes listed for only part of it)]
Step 1: Triacylglycerol <=> 1,2-Diacyl-sn-glycerol. Triacylglycerol + H2O <=> 1,2-Diacyl-sn-glycerol + Fatty acid (R02250, EC 3.1.1.3). Catalysed by triacylglycerol lipase: AWU82_04570, AWU82_12855.
Step 2: 1,2-Diacyl-sn-glycerol <=> 1-Acylglycerol. 1,2-Diacyl-sn-glycerol + H2O <=> 1-Acylglycerol + Fatty acid (R02687, EC 3.1.1.3). Catalysed by triacylglycerol lipase: AWU82_04570, AWU82_12855.
Step 3: 1-Acylglycerol <=> Glycerol. Reaction R01351. No gene is listed for this step.

[Reaction sequence 98 (genes listed for only part of it)]
Step 1: D-Galactose <=> alpha-D-Galactose (R10619, EC 5.1.3.3). Catalysed by aldose 1-epimerase: AWU82_11130.
Step 2: alpha-D-Galactose <=> alpha-D-Galactose 1-phosphate. Reaction R01092. No gene is listed for this step.
Step 3: alpha-D-Galactose 1-phosphate + UDP-glucose <=> UDP-alpha-D-galactose + D-Glucose 1-phosphate. Reaction R00955. No gene is listed for this step.
Step 4: UDP-alpha-D-galactose <=> UDP-glucose. UDP-glucose <=> UDP-alpha-D-galactose (R00291, EC 5.1.3.2). Catalysed by UDP-glucose 4-epimerase: galE (AWU82_11800), AWU82_17325.

[Reaction sequence 99]
Step 1: Starch <=> D-Glucose 1-phosphate. Starch + Orthophosphate <=> Amylose + D-Glucose 1-phosphate (R02111, EC 2.4.1.1). Catalysed by glycogen phosphorylase: AWU82_21565; 4-alpha-glucanotransferase: malQ (AWU82_14450).
Step 2: D-Glucose 1-phosphate <=> D-Glucose 6-phosphate (R08639, EC 5.4.2.2). Catalysed by phosphoglucomutase: AWU82_13845; phosphomannomutase / phosphoglucomutase: AWU82_07255.

[Reaction sequence 100 (genes listed for only part of it)]
Step 1: Sedoheptulose 7-phosphate <=> D-glycero-alpha-D-manno-Heptose 7-phosphate (R09769, EC 5.3.1.28). Catalysed by D-sedoheptulose 7-phosphate isomerase: AWU82_27560.
Step 2: D-glycero-alpha-D-manno-Heptose 7-phosphate <=> D-glycero-alpha-D-manno-Heptose 1,7-bisphosphate. Reaction R09770. No gene is listed for this step.
Step 3: D-glycero-alpha-D-manno-Heptose 1,7-bisphosphate <=> D-glycero-alpha-D-manno-Heptose 1-phosphate. D-glycero-alpha-D-manno-Heptose 1,7-bisphosphate + H2O <=> D-glycero-alpha-D-manno-Heptose 1-phosphate + Orthophosphate (R09771, EC 3.1.3.83). Catalysed by D-glycero-D-manno-heptose 1,7-bisphosphate phosphatase: AWU82_06355.
Step 4: D-glycero-alpha-D-manno-Heptose 1-phosphate <=> GDP-D-glycero-alpha-D-manno-heptose. Reaction R09772. No gene is listed for this step.

[Further reactions]
  3-Hydroxypropionyl-CoA <=> Propenoyl-CoA. 3-Hydroxypropionyl-CoA <=> Propenoyl-CoA + H2O (R03045, EC 4.2.1.17). Catalysed by enoyl-CoA hydratase: AWU82_13280; 3-hydroxyacyl-CoA dehydrogenase / enoyl-CoA hydratase / 3-hydroxybutyryl-CoA epimerase: AWU82_01660; 3-hydroxyacyl-CoA dehydrogenase / enoyl-CoA hydratase / 3-hydroxybutyryl-CoA epimerase / enoyl-CoA isomerase: fadB.
  Propenoyl-CoA <=> Propanoyl-CoA. Propanoyl-CoA + NADP+ <=> Propenoyl-CoA + NADPH + H+ (R00919, EC 1.3.1.-). Catalysed by acrylyl-CoA reductase (NADPH): AWU82_12950.
  2-Hydroxymuconate <=> gamma-Oxalocrotonate (R03966, EC 5.3.2.6). Catalysed by 4-oxalocrotonate tautomerase: AWU82_21305.
  2-Hydroxy-5-methyl-cis,cis-muconate <=> 2-Oxo-5-methyl-cis-muconate (R05389, EC 5.3.2.6). Catalysed by 4-oxalocrotonate tautomerase: AWU82_21305.
  3-Oxo-OPC8-CoA <=> OPC6-CoA. OPC6-CoA + Acetyl-CoA <=> CoA + 3-Oxo-OPC8-CoA (R07891, EC 2.3.1.16). Catalysed by acetyl-CoA acyltransferase: fadA, AWU82_24455.
  3-Oxo-OPC6-CoA <=> OPC4-CoA. OPC4-CoA + Acetyl-CoA <=> CoA + 3-Oxo-OPC6-CoA (R07895, EC 2.3.1.16). Catalysed by acetyl-CoA acyltransferase: fadA, AWU82_24455.
  3-Oxo-OPC4-CoA <=> (+)-7-Isojasmonic acid CoA. (+)-7-Isojasmonic acid CoA + Acetyl-CoA <=> CoA + 3-Oxo-OPC4-CoA (R07899, EC 2.3.1.16). Catalysed by acetyl-CoA acyltransferase: fadA, AWU82_24455.
  (R)-3-Hydroxybutanoyl-CoA <=> Crotonoyl-CoA. (R)-3-Hydroxybutanoyl-CoA <=> Crotonoyl-CoA + H2O (R03027, EC 4.2.1.55). Catalysed by 3-hydroxybutyryl-CoA dehydratase: AWU82_25775.
  2-Oxoglutarate <=> L-Glutamate. L-Glutamate + NADP+ + H2O <=> 2-Oxoglutarate + Ammonia + NADPH + H+ (R00248, EC 1.4.1.13, 1.4.1.4). Catalysed by glutamate dehydrogenase (NADP+): AWU82_16520; glutamate synthase (NADPH) large chain: AWU82_21910; glutamate synthase (NADPH) small chain: AWU82_21915.
  D-Erythrose 4-phosphate + Glycerone phosphate <=> Sedoheptulose 1,7-bisphosphate. Sedoheptulose 1,7-bisphosphate <=> Glycerone phosphate + D-Erythrose 4-phosphate (R01829, EC 4.1.2.13). Catalysed by fructose-bisphosphate aldolase, class II: fba.
  trans-Anhydromevalonate 5-phosphate <=> Isopentenyl phosphate. trans-Anhydromevalonate 5-phosphate <=> Isopentenyl phosphate + CO2 (R12895, EC 4.1.1.126). Catalysed by flavin prenyltransferase: AWU82_15645, AWU82_17065.
  Phosphoenolpyruvate <=> Pyruvate. ATP + Pyruvate <=> ADP + Phosphoenolpyruvate (R00200, EC 2.7.1.40). Catalysed by pyruvate kinase: pyk (AWU82_00920), pyk (AWU82_26255).
  1,4-Dihydroxy-2-naphthoyl-CoA <=> 1,4-Dihydroxy-2-naphthoate. 1,4-Dihydroxy-2-naphthoyl-CoA + H2O <=> 1,4-Dihydroxy-2-naphthoate + CoA (R07262, EC 3.1.2.28). Catalysed by 1,4-dihydroxy-2-naphthoyl-CoA hydrolase: AWU82_25010.
  2-Phosphoglycolate <=> Glycolate. 2-Phosphoglycolate + H2O <=> Glycolate + Orthophosphate (R01334, EC 3.1.3.18). Catalysed by phosphoglycolate phosphatase: AWU82_05955, AWU82_09285, AWU82_24780.
  Glycolate + Oxygen <=> Glyoxylate + Hydrogen peroxide (R00475, EC 1.1.3.15). Catalysed by glycolate dehydrogenase FAD-linked subunit: AWU82_17735; glycolate dehydrogenase FAD-binding subunit: AWU82_17740; glycolate dehydrogenase iron-sulfur subunit: AWU82_17745.
  Glyoxylate + L-Glutamate <=> 2-Oxoglutarate + Glycine. Glycine + 2-Oxoglutarate <=> Glyoxylate + L-Glutamate (R00372, EC 2.6.1.-). Catalysed by 2-aminoadipate transaminase: AWU82_01520.
  Glyoxylate <=> Glycine. L-Alanine + Glyoxylate <=> Pyruvate + Glycine (R00369, EC 2.6.1.-). Catalysed by 2-aminoadipate transaminase: AWU82_01520.
  Hydroxypyruvate <=> D-Glycerate. D-Glycerate + NADP+ <=> Hydroxypyruvate + NADPH + H+ (R01392, EC 1.1.1.79, 1.1.1.81). Catalysed by glyoxylate/hydroxypyruvate/2-ketogluconate reductase: AWU82_19190; glyoxylate/hydroxypyruvate reductase: AWU82_12115.
  Uridine <=> alpha-D-Ribose 1-phosphate. Uridine + Orthophosphate <=> Uracil + alpha-D-Ribose 1-phosphate (R01876, EC 2.4.2.2). Catalysed by purine/pyrimidine-nucleoside phosphorylase: AWU82_23785.
  D-Ribulose 1-phosphate <=> Glycerone phosphate. D-Ribulose 1-phosphate <=> Glycerone phosphate + Glycolaldehyde (R12696, EC 4.1.2.17). Catalysed by L-fuculose-phosphate aldolase: AWU82_22915.
  Demethylmenaquinol <=> Menaquinol. Demethylmenaquinol + S-Adenosyl-L-methionine <=> Menaquinol + S-Adenosyl-L-homocysteine (R09736, EC 2.1.1.163). Catalysed by demethylmenaquinone methyltransferase / 2-methoxy-6-polyprenyl-1,4-benzoquinol methylase: AWU82_21780.
  D-Xylulose <=> D-Xylulose 5-phosphate. ATP + D-Xylulose <=> ADP + D-Xylulose 5-phosphate (R01639, EC 2.7.1.17). Catalysed by xylulokinase: xylB (AWU82_14035).
  Phenylacetyl-CoA <=> 2-(1,2-Epoxy-1,2-dihydrophenyl)acetyl-CoA. Phenylacetyl-CoA + Oxygen + NADPH + H+ <=> 2-(1,2-Epoxy-1,2-dihydrophenyl)acetyl-CoA + H2O + NADP+ (R09838, EC 1.14.13.149). Catalysed by ring-1,2-phenylacetyl-CoA epoxidase subunit PaaC: AWU82_28665.
  5-Carboxy-2-pentenoyl-CoA <=> (3S)-3-Hydroxyadipyl-CoA. 5-Carboxy-2-pentenoyl-CoA + H2O <=> (3S)-3-Hydroxyadipyl-CoA (R06942, EC 4.2.1.17). Catalysed by enoyl-CoA hydratase: AWU82_13280; 3-hydroxyacyl-CoA dehydrogenase / enoyl-CoA hydratase / 3-hydroxybutyryl-CoA epimerase: AWU82_01660; 3-hydroxyacyl-CoA dehydrogenase / enoyl-CoA hydratase / 3-hydroxybutyryl-CoA epimerase / enoyl-CoA isomerase: fadB.
  (3S)-3-Hydroxyadipyl-CoA <=> 3-Oxoadipyl-CoA. (3S)-3-Hydroxyadipyl-CoA + NAD+ <=> 3-Oxoadipyl-CoA + NADH + H+ (R06941, EC 1.1.1.35). Catalysed by 3-hydroxyacyl-CoA dehydrogenase / enoyl-CoA hydratase / 3-hydroxybutyryl-CoA epimerase: AWU82_01660; 3-hydroxyacyl-CoA dehydrogenase / enoyl-CoA hydratase / 3-hydroxybutyryl-CoA epimerase / enoyl-CoA isomerase: fadB.
  3-Oxoadipyl-CoA <=> Succinyl-CoA. Succinyl-CoA + Acetyl-CoA <=> CoA + 3-Oxoadipyl-CoA (R00829, EC 2.3.1.16). Catalysed by acetyl-CoA acyltransferase: fadA, AWU82_24455.
  Coproporphyrin III <=> Fe-coproporphyrin III. Fe-coproporphyrin III + 2 H+ <=> Coproporphyrin III + Fe2+ (R11329, EC 4.99.1.9). Catalysed by protoporphyrin/coproporphyrin ferrochelatase: AWU82_27775.
  L-Galactose <=> L-Galactono-1,4-lactone. L-Galactose + NAD+ <=> L-Galactono-1,4-lactone + NADH + H+ (R07675, EC 1.1.1.122). Catalysed by D-threo-aldose 1-dehydrogenase: AWU82_10115.
  Oxaloacetate <=> L-Aspartate. L-Aspartate + 2-Oxoglutarate <=> Oxaloacetate + L-Glutamate (R00355, EC 2.6.1.1). Catalysed by aspartate aminotransferase: AWU82_00455.
  Pyruvate <=> L-Alanine. L-Alanine + 2-Oxoglutarate <=> Pyruvate + L-Glutamate (R00258, EC 2.6.1.2). Catalysed by alanine-synthesizing transaminase: AWU82_23940.
  N-Acetyl-L-citrulline <=> L-Citrulline. N-Acetyl-L-citrulline + H2O <=> Acetate + L-Citrulline (R09107, EC 3.5.1.16). Catalysed by acetylornithine deacetylase: AWU82_07750, argE.
  Anthraniloyl-CoA <=> 2-Methylquinolin-4-ol. Anthraniloyl-CoA + 2 Malonyl-CoA <=> 2-Methylquinolin-4-ol + 3 CO2 + 3 CoA (R12049, EC 2.3.1.-). Catalysed by acyl carrier protein: AWU82_22035, AWU82_22040, AWU82_24740.
  Indoleglycerol phosphate <=> Indole. Indoleglycerol phosphate <=> Indole + D-Glyceraldehyde 3-phosphate (R02340, EC 4.2.1.20). Catalysed by tryptophan synthase alpha chain: AWU82_05230; tryptophan synthase beta chain: trpB.
  D-4'-Phosphopantothenate <=> (R)-4'-Phosphopantothenoyl-L-cysteine. CTP + D-4'-Phosphopantothenate + L-Cysteine <=> CMP + Diphosphate + (R)-4'-Phosphopantothenoyl-L-cysteine (R04231, EC 6.3.2.5). Catalysed by phosphopantothenoylcysteine decarboxylase / phosphopantothenate---cysteine ligase: coaBC (AWU82_07265).
  (R)-4'-Phosphopantothenoyl-L-cysteine <=> Pantetheine 4'-phosphate. (R)-4'-Phosphopantothenoyl-L-cysteine <=> Pantetheine 4'-phosphate + CO2 (R03269, EC 4.1.1.36). Catalysed by phosphopantothenoylcysteine decarboxylase / phosphopantothenate---cysteine ligase: coaBC.
  Pantetheine 4'-phosphate <=> Dephospho-CoA. ATP + Pantetheine 4'-phosphate <=> Diphosphate + Dephospho-CoA (R03035, EC 2.7.7.3). Catalysed by pantetheine-phosphate adenylyltransferase: AWU82_08110.
  Acetyl phosphate <=> Acetyl-CoA. Acetyl-CoA + Orthophosphate <=> CoA + Acetyl phosphate (R00230, EC 2.3.1.8). Catalysed by phosphate acetyltransferase: AWU82_19465.
  Acetate <=> Acetyl-CoA. ATP + Acetate + CoA <=> AMP + Diphosphate + Acetyl-CoA (R00235, EC 6.2.1.1). Catalysed by acetyl-CoA synthetase: AWU82_13260, acs (AWU82_16175), acs (AWU82_25465).
  L-Gulonate <=> L-Gulono-1,4-lactone. L-Gulono-1,4-lactone + H2O <=> L-Gulonate (R02933, EC 3.1.1.17). Catalysed by gluconolactonase: AWU82_13485.
  5,10-Methylenetetrahydrofolate <=> 5-Methyltetrahydrofolate. 5-Methyltetrahydrofolate + NAD+ <=> 5,10-Methylenetetrahydrofolate + NADH + H+ (R07168, EC 1.5.1.54). Catalysed by methylenetetrahydrofolate reductase (NADH): metF (AWU82_08455).
  L-4-Hydroxyphenylglycine + L-Arginine + L-Serine <=> Nocardicin G. 5 ATP + 3 L-4-Hydroxyphenylglycine + L-Arginine + L-Serine + H2O <=> 5 AMP + 5 Diphosphate + Nocardicin G + L-4-Hydroxyphenylglycyl-L-arginine (R10880). Catalysed by MbtH protein: AWU82_00245, AWU82_15790.

This pathway is Metabolic pathways - Pseudomonas glycinae.
KEGG pathway pgy01100
